Folate biosynthesis - Candidatus Hodgkinia cicadicola TETUND1
KEGG pathway hcc00790
Organism: Candidatus Hodgkinia cicadicola TETUND1 (Prokaryotes > Bacteria > Alphaproteobacteria > Hodgkinia)
Projected from a reference pathway through KEGG orthologs, so not all of it need apply to this organism.
Only part of this genome's gene assignments is listed here.
Class: Metabolism > Metabolism of cofactors and vitamins

## Reactions
  GTP => Formamidopyrimidine nucleoside triphosphate. GTP + H2O <=> Formamidopyrimidine nucleoside triphosphate (R00428, EC 3.5.4.16). Catalysed by GTP cyclohydrolase IA: folE (HCTETUND1_162).
  Formamidopyrimidine nucleoside triphosphate => 2,5-Diaminopyrimidine nucleoside triphosphate. Formamidopyrimidine nucleoside triphosphate + H2O <=> 2,5-Diaminopyrimidine nucleoside triphosphate + Formate (R05046, EC 3.5.4.16). Catalysed by GTP cyclohydrolase IA: folE.
  2,5-Diaminopyrimidine nucleoside triphosphate <=> 2,5-Diamino-6-(5'-triphosphoryl-3',4'-trihydroxy-2'-oxopentyl)-amino-4-oxopyrimidine (R05048, EC 3.5.4.16). Catalysed by GTP cyclohydrolase IA: folE.
  2,5-Diamino-6-(5'-triphosphoryl-3',4'-trihydroxy-2'-oxopentyl)-amino-4-oxopyrimidine => 7,8-Dihydroneopterin 3'-triphosphate. 7,8-Dihydroneopterin 3'-triphosphate + H2O <=> 2,5-Diamino-6-(5'-triphosphoryl-3',4'-trihydroxy-2'-oxopentyl)-amino-4-oxopyrimidine (R04639, EC 3.5.4.16). Catalysed by GTP cyclohydrolase IA: folE.
